C_acetobutylicum (DriesClose/Validation-PaRMMoSaHN): L-arginine biosynthesis II (acetyl cycle)
Organism: an organism or community that the file does not name
10 reactions and 11 genes.

1. hydrogen-carbonate:L-glutamine amido-ligase (ADP-forming, carbamate-phosphorylating), EC 6.3.5.5, 2.7.2.9
   H2O + 2 ATP + L-Glutamine + H2CO3 → Phosphate + 2 H+ + 2 ADP + L-Glutamate + Carbamoylphosphate  (cytosol)
   Genes: BCPNCO_13450 and BCPNCO_13455

2. Acetyl-CoA:L-glutamate N-acetyltransferase, EC 2.3.1.1
   L-Glutamate + Acetyl-CoA → H+ + CoA + N-Acetyl-L-glutamate  (cytosol)
   Genes: BCPNCO_12240 or BCPNCO_15425

3. ATP:N-acetyl-L-glutamate 5-phosphotransferase, EC 2.7.2.8
   ATP + N-Acetyl-L-glutamate ⇌ ADP + n-acetylglutamyl-phosphate  (cytosol)
   Genes: BCPNCO_12230

4. N-acetyl-L-glutamate-5-semialdehyde:NADP+ 5-oxidoreductase (phosphrylating), EC 1.2.1.38
   Phosphate + NADP + 2-Acetamido-5-oxopentanoate ⇌ H+ + NADPH + n-acetylglutamyl-phosphate  (cytosol)
   Genes: BCPNCO_12235

5. N2-Acetyl-L-ornithine:L-glutamate N-acetyltransferase, EC 2.3.1.35
   L-Glutamate + N-Acetylornithine → N-Acetyl-L-glutamate + Ornithine  (cytosol)
   Genes: BCPNCO_12240 or BCPNCO_15425

6. Carbamoyl-phosphate:L-ornithine carbamoyltransferase, EC 2.1.3.3
   Carbamoylphosphate + Ornithine → Phosphate + H+ + Citrulline  (cytosol)
   Genes: BCPNCO_01810

7. L-Citrulline:L-aspartate ligase (AMP-forming), EC 6.3.4.5
   ATP + L-Aspartate + Citrulline → PPi + 2 H+ + AMP + L-Argininosuccinate  (cytosol)
   Genes: BCPNCO_05150

8. 2-(Nomega-L-arginino)succinate arginine-lyase (fumarate-forming), EC 4.3.2.1
   L-Argininosuccinate ⇌ Fumarate + L-Arginine  (cytosol)
   Genes: BCPNCO_05155

9. N2-Acetyl-L-ornithine:2-oxoglutarate aminotransferase, EC 2.6.1.11, 2.6.1.69
   2-Oxoglutarate + N-Acetylornithine ⇌ L-Glutamate + 2-Acetamido-5-oxopentanoate  (cytosol)
   Genes: BCPNCO_02075 or BCPNCO_12225

10. rxn07456, EC 6.3.5.5, 2.7.2.9
   NH3 + 2 ATP + H2CO3 → Phosphate + 2 H+ + 2 ADP + Carbamoylphosphate  (cytosol)
   Genes: BCPNCO_13450 and BCPNCO_13455